SRR9274695.asm1 (Gibbons-Lab/2021_microbiome_course_data): genome-scale metabolic model of an organism or community that the file does not name
File SRR9274695.asm1.xml.gz in the GitHub repository Gibbons-Lab/2021_microbiome_course_data.
Description: This model was built with CarveMe version 1.5.1

The model has 2730 reactions, 1649 metabolites and 763 genes. Metabolites by compartment: cytosol 1071, periplasm 292, extracellular space 286.
The model file names no subsystems; reactions are grouped by the subsystem or pathway that their identifiers have in BiGG, VMH, KEGG or MetaCyc, so a group may be only a fragment of its pathway.

Subsystems (reactions, genes):
- Exchange and demand reactions: 281, 0
- Transport, Inner Membrane: 231, 82
- Transport: 163, 93
- Alternate Carbon Metabolism: 132, 116
- Cofactor and Prosthetic Group Biosynthesis: 129, 107
- Nucleotide Salvage Pathway: 120, 61
- Glycerophospholipid metabolism: 109, 18
- Transport, Outer Membrane Porin: 109, 6
- PHAs Metabolism: 95, 3
- Inorganic Ion Transport and Metabolism: 57, 57
- Fatty Acid Metabolism: 53, 12
- Amino Acid Metabolism: 52, 23
- Transport, Outer Membrane: 50, 10
- Nucleotide Metabolism: 48, 19
- Reactions with no subsystem: 45, 33
- Cell Envelope Biosynthesis: 43, 32
- Transport, extracellular: 42, 32
- Murein Recycling: 37, 19
- Membrane Lipid Metabolism: 35, 15
- Arginine and proline metabolism: 30, 20
- Glycolysis / Gluconeogenesis: 30, 48
- Purine and Pyrimidine Biosynthesis: 28, 31
- Methionine Metabolism: 27, 21
- Oxidative Phosphorylation: 26, 35
- Valine, leucine, and isoleucine metabolism: 22, 23
- Cofactor and Prosthetic Group Metabolism: 22, 25
- Tyrosine, Tryptophan, and Phenylalanine Metabolism: 21, 28
- Pyrimidine metabolism: 20, 8
- Folate Metabolism: 18, 20
- Histidine metabolism: 18, 18
- Cysteine Metabolism: 17, 27
- Butanoate metabolism: 17, 17
- Pyruvate metabolism: 17, 21
- Amino acids and related molecules: 17, 12
- Murein Biosynthesis: 16, 9
- Citric Acid Cycle: 16, 20
- Threonine and Lysine Metabolism: 16, 22
- Glycine and Serine Metabolism: 15, 19
- Pentose phosphate pathway: 15, 18
- Nitrogen metabolism: 14, 11
- Transport, solvent extrusion: 14, 5
- Lipid Metabolism: 11, 8
- Purine metabolism: 11, 7
- Xenobiotic tolerance: 11, 3
- Carbohydrates and related molecules: 10, 7
- ATP-driven transport: 10, 8
- Lysine metabolism: 9, 5
- Alanine and Aspartate Metabolism: 9, 14
- Alternate Carbon and Nitrogen source, Amines and Polyamines Metabolism: 9, 2
- Central Metabolism: 8, 10
- Fructose and mannose metabolism: 8, 11
- Carbohydrate Metabolism: 8, 4
- Energy Production and Conversion: 8, 7
- Nucleotides: 8, 7
- Iron uptake and metabolism: 8, 3
- Polyprenyl Metabolism: 8, 4
- Valine, leucine and isoleucine degradation: 8, 8
- Glutamate metabolism: 8, 15
- Metabolite Repair: 8, 2
- Transport, ABC system: 7, 6
- Alternate Carbon, Levulinate Metabolism: 7, 2
- Transport of unknown mechanism: 7, 1
- Redox Metabolism: 7, 7
- Fatty acid activation: 7, 5
- Mannan Metabolism: 7, 2
- Secondary transporters: 6, 6
- Fatty Acid Degradation: 6, 7
- Lipids: 6, 8
- Selenoamino acid metabolism: 6, 6
- Glycine, serine and threonine metabolism: 6, 9
- Starch and sucrose metabolism: 6, 7
- Folate biosynthesis: 6, 4
- Aromatic Compounds Degradation, B Ketoadipate pathway: 5, 0
- Lysine biosynthesis: 5, 5
- Propanoate metabolism: 5, 4
- Thiamine metabolism: 5, 3
- TCA cycle: 5, 10
- Stickland Reaction: 5, 3
- Methylglyoxal Metabolism: 5, 8
- Aromatic Compound degradation: 5, 3
- 4 hydroxyphenylacetate catabolism: 5, 1
- Galactose metabolism: 5, 4
- Glyoxylate Metabolism: 5, 4
- Xylan Metabolism: 5, 4
- Vitamins and Cofactor Biosynthesis: 5, 3
- Anaplerotic Reactions: 5, 5
- NAD Metabolism: 5, 3
- Nucleotides and nucleic acids: 4, 3
- Alginate biosynthesis: 4, 2
- Heavy Metal Tolerance: 4, 3
- Membrane bioenergetics: 4, 5
- Sterol Biosynthesis: 4, 1
- Fatty acid synthesis: 4, 8
- Amino acid metabolism: Valine, Leucine and Isoleucine biosynthesis: 3, 3
- Riboflavin metabolism: 3, 4
- Other Amino Acid Metabolism: 3, 2
- Sulfur metabolism: 3, 3
- Nicotinate and nicotinamide metabolism: 3, 3
- Glyoxylate and dicarboxylate metabolism: 3, 5
- One carbon pool by folate: 3, 4
- Pyrimidine catabolism: 3, 3
- Oxidoreduction of electron transfer metabolites: 3, 4
- Terpenoid backbone biosynthesis: 3, 3
- Channel-type facilitator: 3, 5
- Inositol phosphate metabolism: 3, 3
- Pantothenate and CoA biosynthesis: 2, 2
- Ubiquinone and other terpenoid-quinone biosynthesis: 2, 2
- Benzoate degradation: 2, 1
- Coenzymes and prosthetic groups: 2, 2
- Purine metabolism (De novo): 2, 2
- Phenylalanine, tyrosine and tryptophan biosynthesis: 2, 3
- beta-Alanine metabolism: 2, 2
- Photosynthesis: 2, 2
- Glucan Metabolism: 2, 2
- Glutathione metabolism: 2, 2
- Nitrite metabolism: 2, 2
- Tyrosine metabolism: 2, 1
- Cell Wall/Membrane/Envelope Metabolism: 2, 2
- Biomass and maintenance functions: 2, 2
- Phosphonate and phosphate metabolism: 2, 0
- Gluconeogenesis: 2, 1
- Inorganic polyphosphates metabolism: 2, 1
- Aminosugar metabolism: 2, 6
- Alternate Carbon: 1, 1
- Pentose and glucuronate interconversions: 1, 1
- Alternate Carbon, Butanediol Metabolism: 1, 2
- Amino acid metabolism: Cysteine and Methionine metabolism: 1, 1
- IMP Biosynthesis: 1, 2
- Glycerolipid metabolism: 1, 1
- 1 2 Propanediol Catabolism: 1, 1
- Alanine, aspartate and glutamate metabolism: 1, 1
- Cell Envelope Biosynthesis, Cellulose Metabolism: 1, 1
- Alternate Carbon and Nitrogen source, Nucleotide Metabolism: 1, 0
- Other function: 1, 1
- Alternate Carbon and Nitrogen source, D Amino acids Metabolism: 1, 0
- Pyrimidine Biosynthesis: 1, 1
- Alternate Carbon, Ascorbate and Aldarate Metabolism: 1, 0
- Methionine Salvage: 1, 0
- Energy Metabolism: 1, 2
- Methane metabolism: 1, 2
- Phosphate and sulfur: 1, 0
- Cholesterol metabolism: 1, 3
- Lysine degradation: 1, 0
- Photorespiration/Glyoxylate Degredation: 1, 1
- Calvin cycle/Pentose phosphate pathway: 1, 1
- Hydrogen production: 1, 2
- Teichoic acid biosynthesis: 1, 1
- Sulfite metabolism: 1, 0
- Citrate cycle (TCA cycle): 1, 1
- Fatty acid elongation: 1, 5
- L-alpha-aminoadipic acid (L-AAA) biosynthesis: 1, 0
- Laminarine Metabolism: 1, 2
- Membrane Metabolism: 1, 1
- Cofactor and Prosthetic Group Biosynthesis, Terpenoid backbone biosynthesis: 1, 1
- Cofactor biosynthesis: Folate biosynthesis: 1, 2
- Respiratory chain: 1, 6
- Other: 1, 0
- NO3 transport: 1, 1
- Aromatic Acid Breakdown: 1, 1
- aminophosphonate metabolism: 1, 1
- Phenylalanine metabolism: 1, 0
- CoA Biosynthesis: 1, 1
- Translation: 1, 2
- Vitamin B6 metabolism: 1, 1
- Pyridoxine Metabolism: 1, 1
- Raffinose Metabolism: 1, 1
- ROS Detoxification: 1, 1
- Glycogen and sucrose metabolism: 1, 1
- FUM transport: 1, 1
- Thiamin Biosynthesis: 1, 1
- Tryptophan metabolism: 1, 4

Biomass reaction Biomass reaction: 0.000223 10-Formyltetrahydrofolate + 0.513689 L-Alanine + 0.000223 S-Adenosyl-L-methionine + 0.295792 L-Arginine + 0.241055 L-Asparagine + 0.241055 L-Aspartate + 54.1248 ATP + 0.005205 Calcium + 0.005205 Chloride + 0.000576 Coenzyme A + 0.0001 Co2+ + 0.133508 CTP + 0.000709 Copper + 0.09158 L-Cysteine + 0.026166 DATP + 0.027017 DCTP + 0.027017 DGTP + 0.026166 DTTP + 0.000223 Flavin adenine dinucleotide oxidized + 0.006715 Fe2+ + 0.007808 Iron (Fe3+) + 0.26316 L-Glutamine + 0.26316 L-Glutamate + 0.612638 Glycine + 0.215096 GTP + 48.6015 H2O + 0.094738 L-Histidine + 0.290529 L-Isoleucine + 0.195193 Potassium + 0.450531 L-Leucine + 0.343161 L-Lysine + 0.153686 L-Methionine + 0.008675 Magnesium + 0.000223 5,10-Methylenetetrahydrofolate + 0.000691 Manganese + 0.0001 Menaquinol 8 + 0.001831 Nicotinamide adenine dinucleotide + 0.000447 Nicotinamide adenine dinucleotide phosphate + 0.185265 L-Phenylalanine + 0.221055 L-Proline + 0.000223 Pyridoxal 5'-phosphate + 0.000223 Riboflavin C17H20N4O6 + 0.215792 L-Serine + 0.004338 Sulfate + 0.000223 5,6,7,8-Tetrahydrofolate + 0.000223 Thiamine diphosphate + 0.253687 L-Threonine + 0.056843 L-Tryptophan + 0.137896 L-Tyrosine + 0.1 Undecaprenyl-diphospho-N-acetylmuramoyl-(N-acetylglucosamine)-L-ala-D-glu-meso-2,6-diaminopimeloyl-D-ala-D-ala + 0.144104 UTP + 0.423162 L-Valine + 0.000341 Zinc => 53.95 ADP + 53.95 H+ + 53.9457 Phosphate + 0.773903 Diphosphate